A KEGG organism pathway
Organism: Helicobacter pylori F16 (Prokaryotes > Bacteria > Campylobacterota > Helicobacter)
Genes are placed on KEGG's reference pathway by orthology. The organism may not use every step.

Reaction sequence 1:
(1) GTP => Formamidopyrimidine nucleoside triphosphate. GTP + H2O <=> Formamidopyrimidine nucleoside triphosphate (R00428, EC 3.5.4.16). Catalysed by GTP cyclohydrolase IA: folE (HPF16_0907); GTP cyclohydrolase I: HPF16_0938.
(2) Formamidopyrimidine nucleoside triphosphate => 2,5-Diaminopyrimidine nucleoside triphosphate. Formamidopyrimidine nucleoside triphosphate + H2O <=> 2,5-Diaminopyrimidine nucleoside triphosphate + Formate (R05046, EC 3.5.4.16). Catalysed by GTP cyclohydrolase IA: folE; GTP cyclohydrolase I: HPF16_0938.
(3) 2,5-Diaminopyrimidine nucleoside triphosphate <=> 2,5-Diamino-6-(5'-triphosphoryl-3',4'-trihydroxy-2'-oxopentyl)-amino-4-oxopyrimidine (R05048, EC 3.5.4.16). Catalysed by GTP cyclohydrolase IA: folE; GTP cyclohydrolase I: HPF16_0938.
(4) 2,5-Diamino-6-(5'-triphosphoryl-3',4'-trihydroxy-2'-oxopentyl)-amino-4-oxopyrimidine => 7,8-Dihydroneopterin 3'-triphosphate. 7,8-Dihydroneopterin 3'-triphosphate + H2O <=> 2,5-Diamino-6-(5'-triphosphoryl-3',4'-trihydroxy-2'-oxopentyl)-amino-4-oxopyrimidine (R04639, EC 3.5.4.16). Catalysed by GTP cyclohydrolase IA: folE; GTP cyclohydrolase I: HPF16_0938.
(5) 7,8-Dihydroneopterin 3'-triphosphate => 6-Carboxy-5,6,7,8-tetrahydropterin. 7,8-Dihydroneopterin 3'-triphosphate + H2O <=> 6-Carboxy-5,6,7,8-tetrahydropterin + Acetaldehyde + Triphosphate (R09959, EC 4.1.2.50). Catalysed by 6-pyruvoyltetrahydropterin/6-carboxytetrahydropterin synthase: HPF16_0911.
(6) 6-Carboxy-5,6,7,8-tetrahydropterin => 7-Carboxy-7-carbaguanine. 6-Carboxy-5,6,7,8-tetrahydropterin <=> 7-Carboxy-7-carbaguanine + Ammonia (R10002, EC 4.3.99.3). Catalysed by 7-carboxy-7-deazaguanine synthase: HPF16_0912.
(7) 7-Carboxy-7-carbaguanine => 7-Cyano-7-carbaguanine. 2 ATP + Ammonia + 7-Carboxy-7-carbaguanine <=> 2 AMP + 2 Diphosphate + 7-Cyano-7-carbaguanine (R09978, EC 6.3.4.20). Catalysed by 7-cyano-7-deazaguanine synthase: exsB (HPF16_0649).
(8) 7-Cyano-7-carbaguanine => 7-Aminomethyl-7-carbaguanine. 7-Aminomethyl-7-carbaguanine + 2 NADP+ <=> 7-Cyano-7-carbaguanine + 2 NADPH + 2 H+ (R07605, EC 1.7.1.13). Catalysed by 7-cyano-7-deazaguanine reductase: HPF16_1310.

Reaction sequence 2 (genes listed for only part of it):
(1) GTP => Formamidopyrimidine nucleoside triphosphate. Reaction R00428 (folE, HPF16_0938), as in step 1 of reaction sequence 1.
(2) Formamidopyrimidine nucleoside triphosphate => 2,5-Diaminopyrimidine nucleoside triphosphate. Reaction R05046 (folE, HPF16_0938), as in step 2 of reaction sequence 1.
(3) 2,5-Diaminopyrimidine nucleoside triphosphate => 2,5-Diamino-6-(5'-triphosphoryl-3',4'-trihydroxy-2'-oxopentyl)-amino-4-oxopyrimidine. Reaction R05048 (folE, HPF16_0938), as in step 3 of reaction sequence 1.
(4) 2,5-Diamino-6-(5'-triphosphoryl-3',4'-trihydroxy-2'-oxopentyl)-amino-4-oxopyrimidine => 7,8-Dihydroneopterin 3'-triphosphate. Reaction R04639 (folE, HPF16_0938), as in step 4 of reaction sequence 1.
(5) 7,8-Dihydroneopterin 3'-triphosphate => Dihydroneopterin phosphate. Reaction R04638. No gene is listed for this step.
(6) Dihydroneopterin phosphate => 7,8-Dihydroneopterin. Reaction R04621. No gene is listed for this step.
(7) 7,8-Dihydroneopterin => 6-(Hydroxymethyl)-7,8-dihydropterin. 7,8-Dihydroneopterin <=> Glycolaldehyde + 6-(Hydroxymethyl)-7,8-dihydropterin (R03504, EC 4.1.2.25). Catalysed by 7,8-dihydroneopterin aldolase/epimerase/oxygenase: folB (HPF16_1410).
(8) 6-(Hydroxymethyl)-7,8-dihydropterin => 6-Hydroxymethyl-7,8-dihydropterin diphosphate. ATP + 6-(Hydroxymethyl)-7,8-dihydropterin <=> AMP + 6-Hydroxymethyl-7,8-dihydropterin diphosphate (R03503, EC 2.7.6.3). Catalysed by 2-amino-4-hydroxy-6-hydroxymethyldihydropteridine diphosphokinase: folK (HPF16_0415).
(9) From the product of step 7: 6-(Hydroxymethyl)-7,8-dihydropterin => Dihydropteroate. 6-(Hydroxymethyl)-7,8-dihydropterin + 4-Aminobenzoate <=> Dihydropteroate + H2O (R03066, EC 2.5.1.15). Catalysed by dihydropteroate synthase: folP (HPF16_1166).
(10) From the product of step 8: 6-Hydroxymethyl-7,8-dihydropterin diphosphate => Dihydropteroate. 6-Hydroxymethyl-7,8-dihydropterin diphosphate + 4-Aminobenzoate <=> Diphosphate + Dihydropteroate (R03067, EC 2.5.1.15). Catalysed by dihydropteroate synthase: folP.
(11) Dihydropteroate => Dihydrofolate. ATP + Dihydropteroate + L-Glutamate <=> ADP + Orthophosphate + Dihydrofolate (R02237, EC 6.3.2.12, 6.3.2.17). Catalysed by dihydrofolate synthase / folylpolyglutamate synthase: folC (HPF16_1460).
(12) Dihydrofolate <=> Tetrahydrofolate. Reaction R00936 or R00939. No gene is listed for this step.

Further reactions:
- GTP => 2,5-Diamino-6-(5-phospho-D-ribosylamino)pyrimidin-4(3H)-one. GTP + 4 H2O <=> Formate + 2,5-Diamino-6-(5-phospho-D-ribosylamino)pyrimidin-4(3H)-one + 2 Orthophosphate (R00425, EC 3.5.4.25). Catalysed by GTP cyclohydrolase II: ribA (HPF16_0560); 3,4-dihydroxy 2-butanone 4-phosphate synthase / GTP cyclohydrolase II: ribBA (HPF16_0558).
- 7,8-Dihydroneopterin 3'-triphosphate => 6-Pyruvoyltetrahydropterin. 7,8-Dihydroneopterin 3'-triphosphate <=> 6-Pyruvoyltetrahydropterin + Triphosphate (R04286, EC 4.2.3.12). Catalysed by 6-pyruvoyltetrahydropterin/6-carboxytetrahydropterin synthase: HPF16_0911.
- (8S)-3',8-Cyclo-7,8-dihydroguanosine 5'-triphosphate => Precursor Z. (8S)-3',8-Cyclo-7,8-dihydroguanosine 5'-triphosphate + H2O <=> Precursor Z + Diphosphate (R11372, EC 4.6.1.17). Catalysed by cyclic pyranopterin monophosphate synthase: moaC (HPF16_0564).
- Precursor Z => Molybdopterin. Precursor Z + 2 Thiocarboxy-[sulfur-carrier protein] <=> Molybdopterin + 2 Sulfur-carrier protein (R09395, EC 2.8.1.12). Catalysed by molybdopterin synthase catalytic subunit: moaE (HPF16_0562).
- Molybdopterin => Adenylated molybdopterin. ATP + Molybdopterin <=> Diphosphate + Adenylated molybdopterin (R09726, EC 2.7.7.75). Catalysed by molybdopterin adenylyltransferase: mogA (HPF16_0563).
- 7,8-Dihydroneopterin => 7,8-Dihydroxanthopterin. 7,8-Dihydroneopterin + Oxygen <=> 7,8-Dihydroxanthopterin + Formate + Glycolaldehyde (R11037, EC 1.13.11.81). Catalysed by 7,8-dihydroneopterin aldolase/epimerase/oxygenase: folB.
- 7,8-Dihydroneopterin <=> 7,8-Dihydromonapterin (R11073, EC 5.1.99.8). Catalysed by 7,8-dihydroneopterin aldolase/epimerase/oxygenase: folB.
- Tetrahydrofolate <=> THF-L-glutamate. ATP + Tetrahydrofolate + L-Glutamate <=> ADP + Orthophosphate + THF-L-glutamate (R00942, EC 6.3.2.17). Catalysed by dihydrofolate synthase / folylpolyglutamate synthase: folC.
- Molybdoenzyme molybdenum cofactor => Guanylyl molybdenum cofactor. Molybdoenzyme molybdenum cofactor + GTP <=> Guanylyl molybdenum cofactor + Diphosphate (R11581, EC 2.7.7.77). Catalysed by molybdenum cofactor guanylyltransferase: mobA (HPF16_0591).
- Chorismate => 4-Amino-4-deoxychorismate. Chorismate + L-Glutamine <=> 4-Amino-4-deoxychorismate + L-Glutamate (R01716, EC 2.6.1.85). Catalysed by para-aminobenzoate synthetase / 4-amino-4-deoxychorismate lyase: pabB (HPF16_0301).
- 4-Amino-4-deoxychorismate => 4-Aminobenzoate. 4-Amino-4-deoxychorismate <=> 4-Aminobenzoate + Pyruvate (R05553, EC 4.1.3.38). Catalysed by para-aminobenzoate synthetase / 4-amino-4-deoxychorismate lyase: pabB.
- THF-polyglutamate <=> THF-polyglutamate. ATP + THF-polyglutamate(n) + L-Glutamate <=> ADP + Orthophosphate + THF-polyglutamate(n+1) (R04241, EC 6.3.2.17). Catalysed by dihydrofolate synthase / folylpolyglutamate synthase: folC.

This pathway is Folate biosynthesis - Helicobacter pylori F16.
KEGG pathway hef00790
Class: Metabolism > Metabolism of cofactors and vitamins

Modules complete in this genome:
- PreQ1 biosynthesis, GTP => 7-Aminomethyl-7-deazaguanine (M00988)
